# Cardiolipin Biosynthesis CL(18:0/20:1(11Z)/20:1(13Z)/22:0) (SMP0081502, PW082518)

Organism: Arabidopsis thaliana
Category: Metabolite Pathway / Metabolic

## Summary
Cardiolipin (CL) is an important component of the inner mitochondrial membrane, and it is essential for the optimal function of numerous enzymes that are involved in mitochondrial energy metabolism (Wikipedia). Cardiolipin biosynthesis occurs mainly in the mitochondria. All membrane-localized enzymes are coloured dark green in the image. First, dihydroxyacetone phosphate (or glycerone phosphate) from glycolysis is used by the chloroplastic enzyme glycerol-3-phosphate dehydrogenase [NAD(+)] to synthesize sn-glycerol 3-phosphate. Second, the mitochondrial enzyme glycerol-3-phosphate acyltransferase esterifies an acyl-group to the sn-1 position of sn-glycerol 3-phosphate to form 1-acyl-sn-glycerol 3-phosphate (lysophosphatidic acid or LPA). Third, the enzyme 1-acyl-sn-glycerol-3-phosphate acyltransferase converts LPA into phosphatidic acid (PA or 1,2-diacyl-sn-glycerol 3-phosphate) by esterifying an acyl-group to the sn-2 position of the glycerol backbone. PA is then transferred to the inner mitochondrial membrane to continue cardiolipin synthesis. Fourth, magnesium-dependent phosphatidate cytidylyltransferase catalyzes the conversion of PA into CDP-diacylglycerol. Fifth, CDP-diacylglycerol--glycerol-3-phosphate 3-phosphatidyltransferase synthesizes phosphatidylglycerophosphate (PGP). Sixth, phosphatidylglycerophosphatase and protein-tyrosine phosphatase dephosphorylates PGP to form phosphatidylglycerol (PG). Last, cardiolipin synthase catalyzes the synthesis of cardiolipin by transferring a phosphatidyl group from a second CDP-diacylglycerol to PG. It requires a divalent metal cation cofactor.

## Reactions and transport
1. NADH + Dihydroxyacetone phosphate + Hydrogen Ion => NAD + Glycerol 3-phosphate; catalysed by Glycerol-3-phosphate dehydrogenase [NAD(+)], chloroplastic (DHAPRD)
2. Stearoyl-CoA + Glycerol 3-phosphate => Coenzyme A + LPA(18:0/0:0); catalysed by glycerol-3-phosphate acyltransferase 1 (GPAT1)
3. LPA(18:0/0:0) + Gondoyl-CoA => Coenzyme A + PA(18:0/20:1(11Z)); catalysed by 1-acyl-sn-glycerol-3-phosphate acyltransferase 3 (LPAT3)
4. Transport: PA(18:0/20:1(11Z)) [Mitochondrial Outer Membrane] => PA(18:0/20:1(11Z)) [Mitochondrial Inner Membrane]
5. Cytidine triphosphate + PA(18:0/20:1(11Z)) => CDP-DG(18:0/20:1(11Z)) + Pyrophosphate; catalysed by Phosphatidate cytidylyltransferase 1 (CDS1); EC 2.7.7.41
6. CDP-DG(18:0/20:1(11Z)) + Glycerol 3-phosphate => Cytidine monophosphate + PGP(18:0/20:1(11Z)); catalysed by CDP-diacylglycerol--glycerol-3-phosphate 3-phosphatidyltransferase 1, chloroplastic (PGP1); EC 2.7.8.5
7. Water + PGP(18:0/20:1(11Z)) => PG(18:0/20:1(11Z)) + Phosphate; catalysed by Putative dual specificity protein phosphatase DSP8 (AT2G35680)
8. PG(18:0/20:1(11Z)) + CDP-DG(20:1(13Z)/22:0) => Cytidine monophosphate + CL(18:0/20:1(11Z)/20:1(13Z)/22:0); catalysed by Cardiolipin synthase (CMP-forming), mitochondrial (CLS)

## Linked pathways
Glycolysis via Dihydroxyacetone phosphate

## Proteins
Cardiolipin synthase (CMP-forming), mitochondrial (CLS, Q93YW7); Phosphatidate cytidylyltransferase 1 (CDS1, O04928); 1-acyl-sn-glycerol-3-phosphate acyltransferase 3 (LPAT3, Q9SYC8); Putative dual specificity protein phosphatase DSP8 (AT2G35680, Q9ZQP1); glycerol-3-phosphate acyltransferase 1 (GPAT1, Q9SHJ5); CDP-diacylglycerol--glycerol-3-phosphate 3-phosphatidyltransferase 1, chloroplastic (PGP1, O80952); Glycerol-3-phosphate dehydrogenase [NAD(+)] 1, chloroplastic (DHAPRD, Q9SCX9)

## Metabolites
CDP-DG(18:0/20:1(11Z)); CDP-DG(20:1(13Z)/22:0); CL(18:0/20:1(11Z)/20:1(13Z)/22:0); Coenzyme A; Cytidine monophosphate; Cytidine triphosphate; Dihydroxyacetone phosphate; Glycerol 3-phosphate; Gondoyl-CoA; Hydrogen Ion; LPA(18:0/0:0); NAD; NADH; PA(18:0/20:1(11Z)); PG(18:0/20:1(11Z)); PGP(18:0/20:1(11Z)); Phosphate; Pyrophosphate; Stearoyl-CoA; Water

## References
PMID 22409430, PMID 22303259, PMID 9628582, PMID 27862469, PMID 14593172, PMID 12897259, PMID 11130712, PMID 14993207, PMID 9085581, PMID 12068104, PMID 10617197